One subsystem of tarmod4 (hongzhonglu/AlphaGEM), a genome-scale metabolic model of Saccharomyces cerevisiae S288C: 207 reactions and 77 genes (part 2 of 2).

121. 2-aminobutyrate transport
   H+ [extracellular space] + 2-aminobutanoate [extracellular space] ⇌ H+ [cytosol] + 2-aminobutanoate [cytosol]
   Note: added after the Biolog update (PR #149); 2-aminobutanoate_N Source

122. Uridine 2'-phosphate transport in via proton symport
   H+ [extracellular space] + uridine 2'-phosphate [extracellular space] ⇌ H+ [cytosol] + uridine 2'-phosphate [cytosol]
   MetaNetX MNXR136675
   Note: added after the Biolog update (PR #149); seed:rxn11403;uridine 2'-phosphate_P Source

123. 3'-UMP transport in via proton symport
   H+ [extracellular space] + 3'-UMP [extracellular space] ⇌ H+ [cytosol] + 3'-UMP [cytosol]
   MetaNetX MNXR94982
   Note: added after the Biolog update (PR #149); seed:rxn05480;3'-UMP_P Source

124. Gly-Met transport via proton symport
   H+ [extracellular space] + Gly-Met [extracellular space] ⇌ H+ [cytosol] + Gly-Met [cytosol]
   Genes: Q9P380 or O94491 or O74923
   MetaNetX MNXR137072
   Note: added after the Biolog update (PR #149); seed:rxn12552;Gly-Met_N Source

125. N-phosphocreatine transport
   H+ [extracellular space] + N-phosphocreatine [extracellular space] ⇌ H+ [cytosol] + N-phosphocreatine [cytosol]
   Note: added after the Biolog update (PR #149); N-phosphocreatine_P Source

126. creatinine transport
   H+ [extracellular space] + creatinine [extracellular space] ⇌ H+ [cytosol] + creatinine [cytosol]
   Note: added after the Biolog update (PR #149); N-phosphocreatine_P Source

127. L-arginine phosphate transport in/out via proton symport
   H+ [extracellular space] + N(omega)-phospho-L-arginine [extracellular space] ⇌ H+ [cytosol] + N(omega)-phospho-L-arginine [cytosol]
   MetaNetX MNXR95947
   Note: added after the Biolog update (PR #149); seed:rxn05502;N(omega)-phospho-L-arginine_P Source

128. Tripolyphosphate transport in via proton symport
   H+ [extracellular space] + triphosphate [extracellular space] ⇌ H+ [cytosol] + triphosphate [cytosol]
   MetaNetX MNXR135003
   Note: added after the Biolog update (PR #149); seed:rxn05717;triphosphate_P Source

129. Cytidine- 2'- Monophosphate transport in via proton symport
   H+ [extracellular space] + cytidine 2'-phosphate [extracellular space] ⇌ H+ [cytosol] + cytidine 2'-phosphate [cytosol]
   MetaNetX MNXR135010
   Note: added after the Biolog update (PR #149); seed:rxn05724;cytidine 2'-phosphate_P Source

130. 2',3'-Cyclic UMP transport in via proton symport
   H+ [extracellular space] + 2',3'-cyclic UMP [extracellular space] ⇌ H+ [cytosol] + 2',3'-cyclic UMP [cytosol]
   MetaNetX MNXR136674
   Note: added after the Biolog update (PR #149); seed:rxn11402;2',3'-cyclic UMP_P Source

131. 3-Sulfino-L-alanine transport via proton antiport
   H+ [extracellular space] + 3-sulfino-L-alanine [extracellular space] ⇌ H+ [cytosol] + 3-sulfino-L-alanine [cytosol]
   MetaNetX MNXR137086
   Note: added after the Biolog update (PR #149); seed:rxn12567;3-sulfino-L-alanine_S Source

132. 3AMP transport via diffusion (extracellular to periplasm)
   3'-AMP [extracellular space] ⇌ 3'-AMP [cytosol]
   MetaNetX MNXR94857
   Note: added after the Biolog update (PR #149); seed:rxn07973;3'-AMP_P Source

133. Palatinose transport in via proton symport
   H+ [extracellular space] + 6-O-alpha-D-glucopyranosyl-D-fructofuranose [extracellular space] ⇌ H+ [cytosol] + 6-O-alpha-D-glucopyranosyl-D-fructofuranose [cytosol]
   MetaNetX MNXR102339
   Note: added after the Biolog update (PR #149); seed:rxn05629;6-O-alpha-D-glucopyranosyl-D-fructofuranose_C Source

134. Acetylcysteine transport via proton symport
   H+ [extracellular space] + N-acetyl-L-cysteine [extracellular space] ⇌ H+ [cytosol] + N-acetyl-L-cysteine [cytosol]
   MetaNetX MNXR137052
   Note: added after the Biolog update (PR #149); seed:rxn12528;N-acetyl-L-cysteine_S Source

135. etrathionate transport via diffusion
   tetrathionate [extracellular space] ⇌ tetrathionate [cytosol]
   MetaNetX MNXR104796
   Note: added after the Biolog update (PR #149); bigg:TETtex;tetrathionate_S Source

136. 5-Dehydro-D-gluconate transport via proton symport
   H+ [extracellular space] + 5-dehydro-D-gluconate [extracellular space] ⇌ H+ [cytosol] + 5-dehydro-D-gluconate [cytosol]
   MetaNetX MNXR95066
   Note: added after the Biolog update (PR #149); rhea:28819;5-dehydro-D-gluconate_C Source

137. ala-L-asp-L transport via proton symport
   H+ [extracellular space] + Ala-Asp [extracellular space] ⇌ H+ [cytosol] + Ala-Asp [cytosol]
   Genes: Q9P380 or O94491 or O74923
   MetaNetX MNXR137135
   Note: added after the Biolog update (PR #149); seed:rxn12628;Ala-Asp_N Source

138. 2',3'-Cyclic CMP transport in via proton symport
   H+ [extracellular space] + 2',3'-cyclic CMP [extracellular space] ⇌ H+ [cytosol] + 2',3'-cyclic CMP [cytosol]
   MetaNetX MNXR136673
   Note: added after the Biolog update (PR #149); seed:rxn11401;2',3'-cyclic CMP_P Source

139. Methanol diffusion
   methanol [cytosol] → methanol [extracellular space]
   MetaNetX MNXR101464
   Note: added after the Biolog update (PR #149); rhea:34871;methyl alpha-D-glucopyranoside_C Source

140. alpha-Methyl-D-glucoside transport via proton symport
   H+ [extracellular space] + methyl alpha-D-glucopyranoside [extracellular space] ⇌ H+ [cytosol] + methyl alpha-D-glucopyranoside [cytosol]
   MetaNetX MNXR144815
   Note: added after the Biolog update (PR #149); seed:rxn12524;methyl alpha-D-glucopyranoside_C Source | MetaNetX ID curated (PR #220)

141. D-tagatose uptake via diffusion
   D-tagatose [extracellular space] ⇌ D-tagatose [cytosol]
   Genes: Q92339 or O74849 or O74969
   MetaNetX MNXR104707
   Note: added after the Biolog update (PR #149); D-tagatose_C Source

142. Ala-Gln transport via proton symport
   H+ [extracellular space] + Ala-Gln [extracellular space] ⇌ H+ [cytosol] + Ala-Gln [cytosol]
   Genes: Q9P380 or O94491 or O74923
   MetaNetX MNXR137087
   Note: added after the Biolog update (PR #149); seed:rxn12568;Ala-Gln_N Source

143. Ala-Thr transport via proton symport (extracellular to cytosol)
   H+ [extracellular space] + Ala-Thr [extracellular space] ⇌ H+ [cytosol] + Ala-Thr [cytosol]
   Genes: Q9P380 or O94491 or O74923
   Note: added after the Biolog update (PR #149); Ala-Thr_N Source

144. Gly-Asn transport via proton symport (extracellular to cytosol)
   H+ [extracellular space] + Gly-Asn [extracellular space] ⇌ H+ [cytosol] + Gly-Asn [cytosol]
   Genes: Q9P380 or O94491 or O74923
   Note: added after the Biolog update (PR #149); Gly-Asn_N Source

145. glycerol 1-phosphate transport
   glycerol 1-phosphate [extracellular space] ⇌ glycerol 1-phosphate [cytosol]
   Note: added after the Biolog update (PR #149); glycerol 1-phosphate_P Source

146. D-O-Phosphoserine transport in/out via proton symport
   H+ [extracellular space] + O-phosphonatooxy-D-serine(2-) [extracellular space] ⇌ H+ [cytosol] + O-phosphonatooxy-D-serine(2-) [cytosol]
   MetaNetX MNXR103244
   Note: added after the Biolog update (PR #149); seed:rxn05639;O-phosphonatooxy-D-serine(2-)_P Source

147. L-alanyl-L-glutamate transport in via proton symport
   H+ [extracellular space] + Ala-Glu [extracellular space] ⇌ H+ [cytosol] + Ala-Glu [cytosol]
   Genes: Q9P380 or O94491 or O74923
   MetaNetX MNXR101006
   Note: added after the Biolog update (PR #149); rhea:35131;Ala-Glu_N Source

148. L-Cysteate transport via proton symport
   H+ [extracellular space] + L-cysteate [extracellular space] ⇌ H+ [cytosol] + L-cysteate [cytosol]
   MetaNetX MNXR124424
   Note: added after the Biolog update (PR #149); seed:rxn12602;L-cysteate_S Source

149. 2-Hydroxyethanesulfonate transport via proton symport
   H+ [extracellular space] + 2-hydroxyethane-1-sulfonate [extracellular space] ⇌ H+ [cytosol] + 2-hydroxyethane-1-sulfonate [cytosol]
   MetaNetX MNXR137058
   Note: added after the Biolog update (PR #149); seed:rxn12535;2-hydroxyethane-1-sulfonate_S Source

150. 3-Oxalomalate transport via proton symport
   H+ [extracellular space] + 3-oxalomalate(3-) [extracellular space] ⇌ H+ [cytosol] + 3-oxalomalate(3-) [cytosol]
   MetaNetX MNXR137067
   Note: added after the Biolog update (PR #149); seed:rxn12545;3-oxalomalate(3-)_C Source

151. Gly-Gln transport via proton symport
   H+ [extracellular space] + Gly-Gln [extracellular space] ⇌ H+ [cytosol] + Gly-Gln [cytosol]
   Genes: Q9P380 or O94491 or O74923
   MetaNetX MNXR137074
   Note: added after the Biolog update (PR #149); seed:rxn12555;Gly-Gln_N Source

152. N-Acetylmethionine transport via proton symport
   H+ [extracellular space] + N(alpha)-acetyl-L-methionine [extracellular space] ⇌ H+ [cytosol] + N(alpha)-acetyl-L-methionine [cytosol]
   MetaNetX MNXR137089
   Note: added after the Biolog update (PR #149); seed:rxn12570;N(alpha)-acetyl-L-methionine_S Source

153. Phosphotyrosine transport via proton symport
   H+ [extracellular space] + O(4)-phospho-L-tyrosine [extracellular space] ⇌ H+ [cytosol] + O(4)-phospho-L-tyrosine [cytosol]
   MetaNetX MNXR137095
   Note: added after the Biolog update (PR #149); seed:rxn12580;O(4)-phospho-L-tyrosine_P Source

154. Ala-His transport via proton symport
   H+ [extracellular space] + Ala-His [extracellular space] ⇌ H+ [cytosol] + Ala-His [cytosol]
   Genes: Q9P380 or O94491 or O74923
   MetaNetX MNXR137107
   Note: added after the Biolog update (PR #149); seed:rxn12594;Ala-His_N Source

155. thymidine 3-monophosphate transport
   thymidine 3'-monophosphate [extracellular space] ⇌ thymidine 3'-monophosphate [cytosol]
   Note: added after the Biolog update (PR #149); thymidine 3'-monophosphate_P Source

156. thymidine 5-monophosphate transport
   thymidine 5'-monophosphate [extracellular space] ⇌ thymidine 5'-monophosphate [cytosol]
   Note: added after the Biolog update (PR #149); thymidine 5'-monophosphate_P Source

157. Gly-Glu transport via proton symport (extracellular to cytosol)
   H+ [extracellular space] + Gly-Glu [extracellular space] ⇌ H+ [cytosol] + Gly-Glu [cytosol]
   Genes: Q9P380 or O94491 or O74923
   Note: added after the Biolog update (PR #149); Gly-Glu_N Source

158. 23cGMP transport via diffusion (extracellular to periplasm)
   2',3'-cyclic GMP [extracellular space] ⇌ 2',3'-cyclic GMP [cytosol]
   MetaNetX MNXR94721
   Note: added after the Biolog update (PR #149); seed:rxn07927;2',3'-cyclic GMP_P Source

159. D-Glycerate 2-phosphate transport in/out via proton symport
   H+ [extracellular space] + 2-phospho-D-glyceric acid [extracellular space] ⇌ 2-phospho-D-glyceric acid [cytosol] + H+ [cytosol]
   MetaNetX MNXR94824
   Note: added after the Biolog update (PR #149); seed:rxn05474;2-phospho-D-glyceric acid_P Source

160. 3-Phospho-D-glycerate transport in/out via proton symport
   H+ [extracellular space] + 3-phosphonato-D-glycerate(3-) [extracellular space] ⇌ 3-phosphonato-D-glycerate(3-) [cytosol] + H+ [cytosol]
   MetaNetX MNXR94973
   Note: added after the Biolog update (PR #149); seed:rxn05479;3-phosphonato-D-glycerate(3-)_P Source

161. D-glucose 1-phosphate transport via diffusion
   D-glucose 1-phosphate [extracellular space] ⇌ D-glucose 1-phosphate [cytosol]
   MetaNetX MNXR99849
   Note: added after the Biolog update (PR #149); seed:rxn08545;D-glucose 1-phosphate_P Source

162. carbamoyl phosphate nuclear transport via diffusion
   carbamoyl phosphate [extracellular space] ⇌ carbamoyl phosphate [cytosol]
   MetaNetX MNXR96488
   Note: added after the Biolog update (PR #149); seed:rxn09823;carbamoyl phosphate_P Source

163. Met-Ala transport via proton symport (extracellular to cytosol)
   H+ [extracellular space] + Met-Ala [extracellular space] ⇌ H+ [cytosol] + Met-Ala [cytosol]
   Genes: Q9P380 or O94491 or O74923
   Note: added after the Biolog update (PR #149); Met-Ala_N Source

164. O-Phospho-L-serine transport in via proton symport
   H+ [extracellular space] + 3-phospho-serine [extracellular space] ⇌ 3-phospho-serine [cytosol] + H+ [cytosol]
   MetaNetX MNXR103245
   Note: added after the Biolog update (PR #149); seed:rxn05640;3-phospho-serine_P Source

165. GMP transport via proton symport
   H+ [extracellular space] + GMP [extracellular space] ⇌ GMP [cytosol] + H+ [cytosol]
   MetaNetX MNXR100385
   Note: added after the Biolog update (PR #149); seed:rxn05471;GMP_P Source

166. myo-inositol phosphate transport via diffusion (extracellular to periplasm)
   myo-inositol hexakisphosphate [extracellular space] ⇌ myo-inositol hexakisphosphate [cytosol]
   MetaNetX MNXR101585
   Note: added after the Biolog update (PR #149); seed:rxn08925;myo-inositol hexakisphosphate_P Source

167. D-glucose 6-phosphate transport
   D-glucose 6-phosphate [extracellular space] ⇌ D-glucose 6-phosphate [cytosol]
   MetaNetX MNXR99915
   Note: added after the Biolog update (PR #149); bigg:G6Ptex;D-glucose 6-phosphate_P Source | MetaNetX ID curated (PR #220)

168. UMP transport
   UMP [extracellular space] ⇌ UMP [cytosol]
   MetaNetX MNXR105127
   Note: added after the Biolog update (PR #149); rhea:27926;UMP_P Source

169. Phosphoenolpyruvate transport in via proton symport
   H+ [extracellular space] + phosphoenolpyruvate [extracellular space] ⇌ H+ [cytosol] + phosphoenolpyruvate [cytosol]
   MetaNetX MNXR102493
   Note: added after the Biolog update (PR #149); seed:rxn05630;phosphoenolpyruvate_P Source

170. Mannose 6-phosphate transport via diffusion (extracellular to periplasm)
   D-mannose 6-phosphate [extracellular space] ⇌ D-mannose 6-phosphate [cytosol]
   MetaNetX MNXR101385
   Note: added after the Biolog update (PR #149); seed:rxn08880;D-mannose 6-phosphate_P Source

171. O-Phosphoryl-Ethanolamine transport in via proton symport
   H+ [extracellular space] + O-phosphoethanolamine [extracellular space] ⇌ H+ [cytosol] + O-phosphoethanolamine [cytosol]
   Genes: Q09891 or O36028
   MetaNetX MNXR135002
   Note: added after the Biolog update (PR #149); seed:rxn05716;O-phosphoethanolamine_P Source

172. 6-Phospho-D-gluconate transport in/out via proton symport
   H+ [extracellular space] + 6-phospho-D-gluconate [extracellular space] ⇌ 6-phospho-D-gluconate [cytosol] + H+ [cytosol]
   MetaNetX MNXR95102
   Note: added after the Biolog update (PR #149); seed:rxn05482;6-phospho-D-gluconate_P Source

173. MAN1P transport in/out via proton symport
   H+ [extracellular space] + D-mannose 1-phosphate [extracellular space] ⇌ D-mannose 1-phosphate [cytosol] + H+ [cytosol]
   MetaNetX MNXR101377
   Note: added after the Biolog update (PR #149); seed:rxn05609;D-mannose 1-phosphate_P Source

174. Pyrophosphate transport in via proton symport
   2 H+ [extracellular space] + diphosphate [extracellular space] ⇌ diphosphate [cytosol] + 2 H+ [cytosol]
   MetaNetX MNXR136667
   Note: added after the Biolog update (PR #149); seed:rxn11395;diphosphate_P Source

175. Choline phosphate intracellular transport
   choline phosphate [extracellular space] ⇌ choline phosphate [cytosol]
   MetaNetX MNXR96703
   Note: added after the Biolog update (PR #149); choline phosphate_P Source

176. thiosulfate transport
   thiosulfate [extracellular space] ⇌ thiosulfate [cytosol]
   MetaNetX MNXR104966
   Note: added after the Biolog update (PR #149); rhea:32807;thiosulfate_S Source

177. AMP transport in/out via proton symport
   H+ [extracellular space] + AMP [extracellular space] ⇌ AMP [cytosol] + H+ [cytosol]
   MetaNetX MNXR95831
   Note: added after the Biolog update (PR #149); seed:rxn05497;AMP_P Source

178. 23cAMP transport via diffusion (extracellular to periplasm)
   2',3'-cyclic AMP [extracellular space] ⇌ 2',3'-cyclic AMP [cytosol]
   MetaNetX MNXR94718
   Note: added after the Biolog update (PR #149); seed:rxn07925;2',3'-cyclic AMP_P Source

179. Adenosine- 2'-Monophosphate transport in via proton symport
   H+ [extracellular space] + adenosine 2'-phosphate [extracellular space] ⇌ adenosine 2'-phosphate [cytosol] + H+ [cytosol]
   MetaNetX MNXR135007
   Note: added after the Biolog update (PR #149); seed:rxn05721;CMP_P Source

180. CMP transport in/out via proton symport
   H+ [extracellular space] + CMP [extracellular space] ⇌ CMP [cytosol] + H+ [cytosol]
   MetaNetX MNXR96805
   Note: added after the Biolog update (PR #149); seed:rxn05525;CMP_P Source

181. D-glucosamine transport via diffusion (extracellular to periplasm)
   D-Glucosamine [extracellular space] ⇌ D-Glucosamine [cytosol]
   MetaNetX MNXR100035
   Note: added after the Biolog update (PR #149); seed:rxn08593;D-Glucosamine_C Source

182. L-Citrulline transport in via proton symport
   H+ [extracellular space] + L-citrulline [extracellular space] ⇌ H+ [cytosol] + L-citrulline [cytosol]
   Genes: Q9HDV2 or Q9P5N2 or Q9P5N4 or P40901 or Q9URZ4 or O60170 or Q92367 or Q9URZ3 or O74543 or O60113 or Q9UT18 or O59813 or Q9US40 or Q9P768
   MetaNetX MNXR96737
   Note: added after the Biolog update (PR #149); seed:rxn05674;L-citrulline_N Source

183. Dihydroxyacetone transport via facilitated diffusion
   glycerone [extracellular space] ⇌ glycerone [cytosol]
   MetaNetX MNXR97367
   Note: added after the Biolog update (PR #149); seed:rxn05532;glycerone_C Source

184. Ala-Leu transport via proton symport (extracellular to cytosol)
   H+ [extracellular space] + Ala-Leu [extracellular space] ⇌ H+ [cytosol] + Ala-Leu [cytosol]
   Genes: Q9P380 or O94491 or O74923
   Note: added after the Biolog update (PR #149); Ala-Leu_N Source

185. L-alanylglycine transport via proton antiport
   H+ [extracellular space] + Ala-Gly [extracellular space] ⇌ H+ [cytosol] + Ala-Gly [cytosol]
   Genes: Q9P380 or O94491 or O74923
   MetaNetX MNXR137133
   Note: added after the Biolog update (PR #149); seed:rxn12625;Ala-Gly_N Source

186. N-acetyl-L-glutamate transport
   N-acetyl-L-glutamate [extracellular space] ⇌ N-acetyl-L-glutamate [cytosol]
   Note: added after the Biolog update (PR #149); N-acetyl-L-glutamate_N Source

187. Lipoamide transport via proton symport
   H+ [extracellular space] + lipoamide [extracellular space] ⇌ H+ [cytosol] + lipoamide [cytosol]
   MetaNetX MNXR137094
   Note: added after the Biolog update (PR #149); seed:rxn12577;lipoamide_S Source

188. L-methionine S-oxide transport via diffusion (extracellular)
   L-Methionine S-oxide [extracellular space] ⇌ L-Methionine S-oxide [cytosol]
   MetaNetX MNXR101483
   Note: added after the Biolog update (PR #149); seed:rxn08915;L-Methionine S-oxide_S Source

189. Cysteamine transport via proton antiport
   H+ [extracellular space] + cysteamine [extracellular space] ⇌ H+ [cytosol] + cysteamine [cytosol]
   MetaNetX MNXR137130
   Note: added after the Biolog update (PR #149); seed:rxn12622;cysteamine S-phosphate_P Source

190. Ca(2+) transport
   H+ [extracellular space] + Ca(2+) [extracellular space] ⇌ H+ [cytosol] + Ca(2+) [cytosol]
   Genes: Q10177
   MetaNetX MNXR96437
   Note: added for BiomassUpdate (PR #174)

191. chloride transport
   chloride [extracellular space] ⇌ chloride [cytosol]
   Genes: Q9HGM6
   MetaNetX MNXR96797
   Note: added for BiomassUpdate (PR #174)

192. Cu2(+) transport
   H+ [extracellular space] + Cu2(+) [extracellular space] ⇌ H+ [cytosol] + Cu2(+) [cytosol]
   Genes: Q10177
   MetaNetX MNXR126350
   Note: added for BiomassUpdate (PR #174)

193. Zn(2+) transport
   H+ [extracellular space] + Zn(2+) [extracellular space] ⇌ H+ [cytosol] + Zn(2+) [cytosol]
   Genes: O94639
   MetaNetX MNXR105278
   Note: added for BiomassUpdate (PR #174)

194. ethyl hexanoate transport
   ethyl hexanoate [cytosol] ⇌ ethyl hexanoate [extracellular space]
   Note: added for FA ester pathways (PR #190)

195. ethyl octanoate transport
   ethyl octanoate [cytosol] ⇌ ethyl octanoate [extracellular space]
   Note: added for FA ester pathways (PR #190)

196. ethyl butanoate transport
   ethyl butanoate [cytosol] ⇌ ethyl butanoate [extracellular space]
   Note: added for FA ester pathways (PR #190)

197. hexyl acetate transport
   hexyl acetate [cytosol] → hexyl acetate [extracellular space]
   Note: added for FA ester pathways (PR #190)

198. ethyl decanoate transport
   ethyl decanoate [cytosol] → ethyl decanoate [extracellular space]
   Note: added for FA ester pathways (PR #190)

199. propanal transport, cytosol
   propanal [cytosol] ⇌ propanal [extracellular space]
   Note: added for FA ester pathways (PR #190)

200. 1-propyl alcohol transport, cytosol
   propanol [cytosol] ⇌ propanol [extracellular space]
   Note: added for FA ester pathways (PR #190)

201. methional transport, cytosol
   methional [cytosol] ⇌ methional [extracellular space]
   Note: added for FA ester pathways (PR #190)

202. methionol transport, cytosol
   methionol [cytosol] ⇌ methionol [extracellular space]
   Note: added for FA ester pathways (PR #190)

203. (4-hydroxyphenyl)acetaldehyde transport, cytosol
   (4-hydroxyphenyl)acetaldehyde [cytosol] ⇌ (4-hydroxyphenyl)acetaldehyde [extracellular space]
   Note: added for FA ester pathways (PR #190)

204. tyrosol transport, cytosol
   tyrosol [cytosol] ⇌ tyrosol [extracellular space]
   Note: added for FA ester pathways (PR #190)

205. tyrosyl acetate transport
   tyrosyl acetate [cytosol] → tyrosyl acetate [extracellular space]
   Note: added for FA ester pathways (PR #190)

206. methionyl acetate transport
   methionyl acetate [cytosol] → methionyl acetate [extracellular space]
   Note: added for FA ester pathways (PR #190)

207. propyl acetate transport
   propyl acetate [cytosol] → propyl acetate [extracellular space]
   Note: added for FA ester pathways (PR #190)

Subsystem: Transport [c, e]